Alanine and aspartate metabolism in Salmonella enterica subsp enterica serovar Paratyphi A str GXS2268
Subsystem of AGORA2 Salmonella enterica subsp enterica serovar Paratyphi A str GXS2268, a genome-scale metabolic model of Salmonella enterica subsp enterica serovar Paratyphi A str GXS2268, version 2.01. It holds 10 reactions and 18 genes.

- L-alanine <=> D-alanine in the cytosol. Alanine Racemase (EC 5.1.1.1), encoded by 1072568.3.1074.peg or 1072568.3.4242.peg. Rhea 20252; KEGG R00401; MetaNetX MNXR95693.
- 2 D-alanine + ATP => ADP + D-Alanyl-D-alanine + H+ + phosphate in the cytosol. D-alanine--D-alanine ligase (EC 6.3.2.4), no gene assigned. MetaNetX MNXR614.
- D-alanine + FAD + H2O => FADH2 + Ammonium + Pyruvate in the cytosol. D-Amino acid dehydrogenase (EC 1.4.99.1), encoded by GXSPA_RS11665. MetaNetX MNXR82105.
- N(omega)-(L-Arginino)succinate <=> L-arginine + Fumarate in the cytosol. Argininosuccinate Lyase (EC 4.3.2.1), encoded by 1072568.3.1663_25.peg or 1072568.3.4153_26.peg. Rhea 24023; KEGG R01086; MetaNetX MNXR95948.
- L-aspartate + ATP + L-citrulline => AMP + N(omega)-(L-Arginino)succinate + H+ + Diphosphate in the cytosol. Argininosuccinate Synthase (EC 6.3.4.5), encoded by 1072568.3.3300_23.peg. Rhea 10935; KEGG R01954; MetaNetX MNXR95949.
- L-aspartate + ATP + L-glutamine + H2O => AMP + L-asparagine + L-glutamate + H+ + Diphosphate in the cytosol. Asparagine Synthase (Glutamine-Hydrolysing) (EC 6.3.5.4), encoded by 1072568.3.2140_11.peg. Rhea 12231; KEGG R00578; MetaNetX MNXR96059.
- L-asparagine + H2O => L-aspartate + Ammonium in the cytosol. L-Asparagine Amidohydrolase / Cyanoamino Acid Metabolism / Nitrogen Metabolism Ec:3.5.1.1 Ec:3.5.1.38, encoded by 1072568.3.1590_16.peg or 1072568.3.3098_15.peg or 1072568.3.3611_15.peg or 1072568.3.3612_15.peg. MetaNetX MNXR81754.
- L-aspartate + ATP + Ammonium => AMP + L-asparagine + H+ + Diphosphate in the cytosol. asparagine synthetase (EC 6.3.1.1), encoded by 1072568.3.3907.peg. MetaNetX MNXR81756.
- L-aspartate => Fumarate + Ammonium in the cytosol. L-aspartase (EC 4.3.1.1), encoded by GXSPA_RS25460. Rhea 16604; KEGG R00490; MetaNetX MNXR96099.
- 2-Oxoglutarate + L-aspartate <=> L-glutamate + Oxaloacetate in the cytosol. Aspartate Transaminase (EC 2.6.1.1), encoded by 1072568.3.1285.peg or 1072568.3.1337.peg or 1072568.3.1860.peg or 1072568.3.2772.peg or 1072568.3.3593.peg. Rhea 21827; KEGG R00355; MetaNetX MNXR96079.